A KEGG organism pathway
Organism: Weissella tructae W-1 (Prokaryotes > Bacteria > Bacilli > Weissella)
Projected from a reference pathway through KEGG orthologs, so not all of it need apply to this organism.
Only part of this genome's gene assignments is listed here.

[Reactions]
N-Succinyl-LL-2,6-diaminoheptanedioate => LL-2,6-Diaminoheptanedioate. N-Succinyl-LL-2,6-diaminoheptanedioate + H2O <=> Succinate + LL-2,6-Diaminoheptanedioate (R02734, EC 3.5.1.18). Catalysed by succinyl-diaminopimelate desuccinylase: KHQ32_02865.
meso-2,6-Diaminoheptanedioate => UDP-N-acetylmuramoyl-L-alanyl-gamma-D-glutamyl-meso-2,6-diaminopimelate. ATP + UDP-N-acetylmuramoyl-L-alanyl-D-glutamate + meso-2,6-Diaminoheptanedioate <=> ADP + Orthophosphate + UDP-N-acetylmuramoyl-L-alanyl-gamma-D-glutamyl-meso-2,6-diaminopimelate (R02788, EC 6.3.2.13). Catalysed by UDP-N-acetylmuramoyl-L-alanyl-D-glutamate--2,6-diaminopimelate ligase: KHQ32_04580.
UDP-N-acetylmuramoyl-L-alanyl-gamma-D-glutamyl-meso-2,6-diaminopimelate => UDP-N-acetylmuramoyl-L-alanyl-D-glutamyl-6-carboxy-L-lysyl-D-alanyl-D-alanine. ATP + UDP-N-acetylmuramoyl-L-alanyl-gamma-D-glutamyl-meso-2,6-diaminopimelate + D-Alanyl-D-alanine <=> ADP + Orthophosphate + UDP-N-acetylmuramoyl-L-alanyl-D-glutamyl-6-carboxy-L-lysyl-D-alanyl-D-alanine (R04617, EC 6.3.2.10). Catalysed by UDP-N-acetylmuramoyl-tripeptide--D-alanyl-D-alanine ligase: KHQ32_00610.

This pathway is Lysine biosynthesis - Weissella tructae W-1.
KEGG pathway wtr00300
Class: Metabolism > Amino acid metabolism
